AGORA 1.03 Varibaculum cambriense DSM 15806: Aminosugar metabolism
Organism: Varibaculum cambriense DSM 15806
12 reactions and 13 genes.

1. N-Acetylglucosamine 2-Epimerase (ACGAM2E), EC 5.1.3.8
   N-acetyl-D-glucosamine ⇌ N-acetyl-D-mannosamine  (cytosol)
   Genes: g.207318.CDS.1008

2. UDP-N-acetyl-D-glucosamine 2-epimerase (Hydrolysis) (UAG2EMA), EC 3.2.1.183, 5.1.3.14, 5.1.3.7
   H2O + UDP-N-acetyl-alpha-D-glucosamine(2-) ⇌ N-acetyl-D-mannosamine + H+ + UDP  (cytosol)
   Genes: g.207318.CDS.1040

3. N-acetylmannosamine 6-phosphate epimerase (AMANAPEr), EC 5.1.3.9
   N-acetyl-D-mannosamine 6-phosphate(2-) ⇌ N-acetyl-D-glucosamine 6-phosphate(2-)  (cytosol)
   Genes: g.207318.CDS.190

4. N-Acetylglucosamine-6-Phosphate Deacetylase (AGDC), EC 3.5.1.25
   N-acetyl-D-glucosamine 6-phosphate(2-) + H2O → acetate + D-Glucosamine 6-phosphate  (cytosol)
   Genes: g.207318.CDS.477 or g.207318.CDS.334

5. Glucosamine-6-Phosphate Deaminase (G6PDA), EC 3.5.99.6
   D-Glucosamine 6-phosphate + H2O → D-Fructose 6-phosphate + Ammonium  (cytosol)
   Genes: g.207318.CDS.787 or g.207318.CDS.1660

6. Glutamine-Fructose-6-Phosphate Transaminase (GF6PTA), EC 2.6.1.16
   D-Fructose 6-phosphate + L-glutamine → D-Glucosamine 6-phosphate + L-glutamate(1-)  (cytosol)
   Genes: g.207318.CDS.317

7. UDP-N-Acetylglucosamine Diphosphorylase (UAGDP), EC 2.7.7.23
   N-Acetyl-D-glucosamine 1-phosphate + H+ + UTP → Diphosphate + UDP-N-acetyl-alpha-D-glucosamine(2-)  (cytosol)
   Genes: (g.207318.CDS.1547 and g.207318.CDS.1547) or g.207318.CDS.496

8. UDP-N-acetylglucosamine 2-epimerase (UAG2E), EC 5.1.3.14
   UDP-N-acetyl-alpha-D-glucosamine(2-) ⇌ UDP-N-acetyl-D-mannosamine  (cytosol)
   Genes: g.207318.CDS.1040

9. UDP-N-Acetylglucosamine 4-Epimerase (UAG4E), EC 5.1.3.2, 5.1.3.7
   UDP-N-acetyl-alpha-D-glucosamine(2-) ⇌ UDP-N-acetyl-D-galactosamine(2-)  (cytosol)
   Genes: g.207318.CDS.197

10. UDP-N-acetylglucosamine acyltransferase (UAGAAT), EC 2.3.1.129
   (R)-3-Hydroxytetradecanoyl-[acyl-carrier protein] + UDP-N-acetyl-alpha-D-glucosamine(2-) ⇌ acyl carrier protein + UDP-3-O-(3-hydroxytetradecanoyl)-N-acetylglucosamine  (cytosol)
   Genes: unknown gene

11. UDP-N-acetylglucosamine 1-carboxyvinyltransferase (EC 2.5.1.7) (UAGCVT_r)
   Phosphoenolpyruvate + UDP-N-acetyl-alpha-D-glucosamine(2-) ⇌ phosphate + UDP-N-acetyl-3-O-(1-carboxyvinyl)-D-glucosamine  (cytosol)
   Genes: g.207318.CDS.1324

12. UDPgalactopyranose mutase (UDPGALM), EC 5.4.99.9
   UDP-D-galactose(2-) → UDP-D-galacto-1,4-furanose  (cytosol)
   Genes: g.207318.CDS.508